De Novo Triacylglycerol Biosynthesis TG(22:4(7Z,10Z,13Z,16Z)/24:0/22:4(7Z,10Z,13Z,16Z)) (SMP0025267, PW026142)

Organism: Homo sapiens
Category: Metabolite Pathway / Metabolic

Summary:
A triglyceride (TG, triacylglycerol, TAG, or triacylglyceride) is an ester derived from glycerol and three fatty acids. Triglycerides are the main constituents of body fat in humans and other animals, as well as vegetable fat. They are also present in the blood to enable the bidirectional transference of adipose fat and blood glucose from the liver, and are a major component of human skin oils. (Wikipedia) De novo biosynthesis of triglycerides is also known as the phosphatidic acid pathway, and it is mainly associated with the liver and adipose tissue. All membrane-localized enzymes are coloured dark green in the image. First, dihydroxyacetone phosphate (or glycerone phosphate) from glycolysis is used by the cytosolic enzyme glycerol-3-phosphate dehydrogenase [NAD(+)] to synthesize sn-glycerol 3-phosphate. Second, the mitochondrial outer membrane enzyme glycerol-3-phosphate acyltransferase esterifies an acyl-group to the sn-1 position of sn-glycerol 3-phosphate to form 1-acyl-sn-glycerol 3-phosphate (lysophosphatidic acid or LPA). The next three steps are localized to the endoplasmic reticulum membrane. The enzyme 1-acyl-sn-glycerol-3-phosphate acyltransferase converts LPA into phosphatidic acid (1,2-diacyl-sn-glycerol 3-phosphate) by esterifying an acyl-group to the sn-2 position of the glycerol backbone. Next, magnesium-dependent phosphatidate phosphatase catalyzes the conversion of phosphatidic acid into diacylglycerol. Last, the enzyme diacylglycerol O-acyltransferase synthesizes triacylglycerol from diacylglycerol and a fatty acyl-CoA.

Proteins:
Glycerol-3-phosphate acyltransferase 1, mitochondrial (GPAM, Q9HCL2); Glycerol-3-phosphate dehydrogenase [NAD(+)], cytoplasmic (GPD1, P21695); 1-acyl-sn-glycerol-3-phosphate acyltransferase alpha (AGPAT1, Q99943); Diacylglycerol O-acyltransferase 1 (DGAT1, O75907); Phosphatidate phosphatase LPIN1 (LPIN1, Q14693)

Metabolites:
Adrenoyl-CoA; Coenzyme A; DG(22:4(7Z,10Z,13Z,16Z)/24:0/0:0); Dihydroxyacetone phosphate; Glycerol 3-phosphate; Hydrogen Ion; LPA(22:4(7Z,10Z,13Z,16Z)/0:0); NAD; NADH; PA(22:4(7Z,10Z,13Z,16Z)/24:0); Phosphate; TG(22:4(7Z,10Z,13Z,16Z)/24:0/22:4(7Z,10Z,13Z,16Z)); Tetracosanoyl-CoA; Water

Reactions and transport:
1. NADH + Dihydroxyacetone phosphate + Hydrogen Ion => NAD + Glycerol 3-phosphate; catalyst: Glycerol-3-phosphate dehydrogenase [NAD(+)], cytoplasmic (GPD1)
2. Glycerol 3-phosphate + Adrenoyl-CoA => Coenzyme A + LPA(22:4(7Z,10Z,13Z,16Z)/0:0); catalyst: Glycerol-3-phosphate acyltransferase 1, mitochondrial (GPAM)
3. Tetracosanoyl-CoA + LPA(22:4(7Z,10Z,13Z,16Z)/0:0) => Coenzyme A + PA(22:4(7Z,10Z,13Z,16Z)/24:0); catalyst: 1-acyl-sn-glycerol-3-phosphate acyltransferase alpha (AGPAT1)
4. Water + PA(22:4(7Z,10Z,13Z,16Z)/24:0) => DG(22:4(7Z,10Z,13Z,16Z)/24:0/0:0) + Phosphate; catalyst: Phosphatidate phosphatase LPIN1 (LPIN1)
5. DG(22:4(7Z,10Z,13Z,16Z)/24:0/0:0) + Adrenoyl-CoA => Coenzyme A + TG(22:4(7Z,10Z,13Z,16Z)/24:0/22:4(7Z,10Z,13Z,16Z)); catalyst: Diacylglycerol O-acyltransferase 1 (DGAT1)

Linked pathways:
Glycolysis via Dihydroxyacetone phosphate

References:
PMID 18238778, PMID 21873652, PMID 16214399, PMID 8944226, PMID 24549054, PMID 7772607, PMID 14702039, PMID 17974005